AGORA2 Clostridium bifermentans ATCC 19299: Lysine metabolism
Organism: Clostridium bifermentans ATCC 19299
10 reactions and 10 genes.

- N2-Acetyl-L-aminoadipyl-delta-phosphate + Nicotinamide adenine dinucleotide phosphate - reduced -> N2-Acetyl-L-aminoadipate semialdehyde + Nicotinamide adenine dinucleotide phosphate + hydrogenphosphate in the cytosol. Lysine biosynthesis AAA pathway 2/AcetylCoA to Lysine, encoded by g.208271.CDS.2366.
- Water + N6-Acetyl-LL-2,6-diaminoheptanedioate <-> LL-2,6-Diaminoheptanedioate + Acetate in the cytosol. N-acetyl-L,L-diaminopimelate deacetylase (EC 3.5.1.47), encoded by g.208271.CDS.2410 or g.208271.CDS.2379.
- LL-2,6-Diaminoheptanedioate + 2-Oxoglutarate <-> L-glutamate + Water + proton + 2,3,4,5-Tetrahydrodipicolinate in the cytosol. L,L-diaminopimelate aminotransferase (EC 2.6.1.83), no gene assigned.
- LL-2,6-Diaminoheptanedioate <-> meso-2,6-Diaminoheptanedioate in the cytosol. diaminopimelate epimerase (EC 5.1.1.7), encoded by g.208271.CDS.2081.
- meso-2,6-Diaminoheptanedioate + proton -> Carbon dioxide + L-lysine in the cytosol. diaminopimelate decarboxylase (EC 4.1.1.20), encoded by g.208271.CDS.3032.
- L-lysine <-> (3S)-3,6-Diaminohexanoate in the cytosol. Lysine 2,3-aminomutase (EC 5.4.3.2), encoded by g.208271.CDS.1337.
- proton + L-lysine -> 1,5-Diaminopentane + Carbon dioxide in the cytosol. lysine decarboxylase (EC 4.1.1.18), encoded by g.208271.CDS.2284 or g.208271.CDS.2981.
- L-Aspartate 4-semialdehyde + Pyruvate -> 2,3-Dihydrodipicolinate + 2 Water + proton in the cytosol. dihydrodipicolinate synthase (EC 4.3.3.7), encoded by g.208271.CDS.2017.
- 2,3-Dihydrodipicolinate + proton + Nicotinamide adenine dinucleotide phosphate - reduced -> Nicotinamide adenine dinucleotide phosphate + 2,3,4,5-Tetrahydrodipicolinate in the cytosol. dihydrodipicolinate reductase (NADPH) (EC 1.3.1.26), encoded by g.208271.CDS.2214.
- L-2-Amino-6-oxopimelate -> Water + proton + 2,3,4,5-Tetrahydrodipicolinate in the cytosol. L-2-Amino-6-oxopimelate conversion to 2,3,4,5-Tetrahydrodipicolinate (spontaneous), no gene assigned.